Diacylglycerol O-acyltransferase (Diacylglycerol O-acyltransferase 1, DGAT1, UniProt O75907) (part 66 of 91)

Organism: Homo sapiens

Reactions catalysed:
DG(21:0/i-14:0/0:0) + Anteisopentadecanoyl-CoA => TG(21:0/i-14:0/a-15:0) + Coenzyme A
DG(21:0/i-14:0/0:0) + Anteisoheptadecanoyl-CoA => TG(21:0/i-14:0/a-17:0) + Coenzyme A
DG(21:0/i-14:0/0:0) + Anteisoheneicosanoyl-CoA => TG(21:0/i-14:0/a-21:0) + Coenzyme A
DG(21:0/i-14:0/0:0) + Anteisopentacosanoyl-CoA => TG(21:0/i-14:0/a-25:0) + Coenzyme A
DG(21:0/i-14:0/0:0) + Isododecanoyl-CoA => TG(21:0/i-14:0/i-12:0) + Coenzyme A
DG(21:0/i-14:0/0:0) + Isotridecanoyl-CoA => TG(21:0/i-14:0/i-13:0) + Coenzyme A
DG(21:0/i-14:0/0:0) + Isotetradecanoyl-CoA => TG(21:0/i-14:0/i-14:0) + Coenzyme A
DG(21:0/i-14:0/0:0) + Isopentadecanoyl-CoA => TG(21:0/i-14:0/i-15:0) + Coenzyme A
DG(21:0/i-14:0/0:0) + Isohexadecanoyl-CoA => TG(21:0/i-14:0/i-16:0) + Coenzyme A
DG(21:0/i-14:0/0:0) + Isoheptadecanoyl-CoA => TG(21:0/i-14:0/i-17:0) + Coenzyme A
DG(21:0/i-14:0/0:0) + Isooctadecanoyl-CoA => TG(21:0/i-14:0/i-18:0) + Coenzyme A
DG(21:0/i-14:0/0:0) + Isononadecanoyl-CoA => TG(21:0/i-14:0/i-19:0) + Coenzyme A
DG(21:0/i-14:0/0:0) + Isoeicosanoyl-CoA => TG(21:0/i-14:0/i-20:0) + Coenzyme A
DG(21:0/i-14:0/0:0) + Isoheneicosanoyl-CoA => TG(21:0/i-14:0/i-21:0) + Coenzyme A
DG(21:0/i-14:0/0:0) + Isodocosanoyl-CoA => TG(21:0/i-14:0/i-22:0) + Coenzyme A
DG(21:0/i-14:0/0:0) + Isotetracosanoyl-CoA => TG(21:0/i-14:0/i-24:0) + Coenzyme A
DG(21:0/i-15:0/0:0) + Decanoyl-CoA => TG(21:0/i-15:0/10:0) + Coenzyme A
DG(21:0/i-15:0/0:0) + Lauroyl-CoA => TG(21:0/i-15:0/12:0) + Coenzyme A
DG(21:0/i-15:0/0:0) + Tridecanoyl-CoA => TG(21:0/i-15:0/13:0) + Coenzyme A
DG(21:0/i-15:0/0:0) + Tetradecanoyl-CoA  => TG(21:0/i-15:0/14:0) + Coenzyme A
DG(21:0/i-15:0/0:0) + Pentadecanoyl-CoA => TG(21:0/i-15:0/15:0) + Coenzyme A
DG(21:0/i-15:0/0:0) + Palmityl-CoA => TG(21:0/i-15:0/16:0) + Coenzyme A
DG(21:0/i-15:0/0:0) + Heptadecanoyl-CoA => TG(21:0/i-15:0/17:0) + Coenzyme A
DG(21:0/i-15:0/0:0) + Stearoyl-CoA => TG(21:0/i-15:0/18:0) + Coenzyme A
DG(21:0/i-15:0/0:0) + Nonadecanoyl-CoA => TG(21:0/i-15:0/19:0) + Coenzyme A
DG(21:0/i-15:0/0:0) + Eicosanoyl-CoA => TG(21:0/i-15:0/20:0) + Coenzyme A
DG(21:0/i-15:0/0:0) + Docosanoyl-CoA => TG(21:0/i-15:0/22:0) + Coenzyme A
DG(21:0/i-15:0/0:0) + Octanoyl-CoA => TG(21:0/i-15:0/8:0) + Coenzyme A
DG(21:0/i-15:0/0:0) + Anteisotridecanoyl-CoA => TG(21:0/i-15:0/a-13:0) + Coenzyme A
DG(21:0/i-15:0/0:0) + Anteisopentadecanoyl-CoA => TG(21:0/i-15:0/a-15:0) + Coenzyme A
DG(21:0/i-15:0/0:0) + Anteisoheptadecanoyl-CoA => TG(21:0/i-15:0/a-17:0) + Coenzyme A
DG(21:0/i-15:0/0:0) + Anteisoheneicosanoyl-CoA => TG(21:0/i-15:0/a-21:0) + Coenzyme A
DG(21:0/i-15:0/0:0) + Anteisopentacosanoyl-CoA => TG(21:0/i-15:0/a-25:0) + Coenzyme A
DG(21:0/i-15:0/0:0) + Isododecanoyl-CoA => TG(21:0/i-15:0/i-12:0) + Coenzyme A
DG(21:0/i-15:0/0:0) + Isotridecanoyl-CoA => TG(21:0/i-15:0/i-13:0) + Coenzyme A
DG(21:0/i-15:0/0:0) + Isotetradecanoyl-CoA => TG(21:0/i-15:0/i-14:0) + Coenzyme A
DG(21:0/i-15:0/0:0) + Isopentadecanoyl-CoA => TG(21:0/i-15:0/i-15:0) + Coenzyme A
DG(21:0/i-15:0/0:0) + Isohexadecanoyl-CoA => TG(21:0/i-15:0/i-16:0) + Coenzyme A
DG(21:0/i-15:0/0:0) + Isoheptadecanoyl-CoA => TG(21:0/i-15:0/i-17:0) + Coenzyme A
DG(21:0/i-15:0/0:0) + Isooctadecanoyl-CoA => TG(21:0/i-15:0/i-18:0) + Coenzyme A
DG(21:0/i-15:0/0:0) + Isononadecanoyl-CoA => TG(21:0/i-15:0/i-19:0) + Coenzyme A
DG(21:0/i-15:0/0:0) + Isoeicosanoyl-CoA => TG(21:0/i-15:0/i-20:0) + Coenzyme A
DG(21:0/i-15:0/0:0) + Isoheneicosanoyl-CoA => TG(21:0/i-15:0/i-21:0) + Coenzyme A
DG(21:0/i-15:0/0:0) + Isodocosanoyl-CoA => TG(21:0/i-15:0/i-22:0) + Coenzyme A
DG(21:0/i-15:0/0:0) + Isotetracosanoyl-CoA => TG(21:0/i-15:0/i-24:0) + Coenzyme A
DG(21:0/i-16:0/0:0) + Decanoyl-CoA => TG(21:0/i-16:0/10:0) + Coenzyme A
DG(21:0/i-16:0/0:0) + Lauroyl-CoA => TG(21:0/i-16:0/12:0) + Coenzyme A
DG(21:0/i-16:0/0:0) + Tridecanoyl-CoA => TG(21:0/i-16:0/13:0) + Coenzyme A
DG(21:0/i-16:0/0:0) + Tetradecanoyl-CoA  => TG(21:0/i-16:0/14:0) + Coenzyme A
DG(21:0/i-16:0/0:0) + Pentadecanoyl-CoA => TG(21:0/i-16:0/15:0) + Coenzyme A
DG(21:0/i-16:0/0:0) + Palmityl-CoA => TG(21:0/i-16:0/16:0) + Coenzyme A
DG(21:0/i-16:0/0:0) + Heptadecanoyl-CoA => TG(21:0/i-16:0/17:0) + Coenzyme A
DG(21:0/i-16:0/0:0) + Stearoyl-CoA => TG(21:0/i-16:0/18:0) + Coenzyme A
DG(21:0/i-16:0/0:0) + Nonadecanoyl-CoA => TG(21:0/i-16:0/19:0) + Coenzyme A
DG(21:0/i-16:0/0:0) + Eicosanoyl-CoA => TG(21:0/i-16:0/20:0) + Coenzyme A
DG(21:0/i-16:0/0:0) + Docosanoyl-CoA => TG(21:0/i-16:0/22:0) + Coenzyme A
DG(21:0/i-16:0/0:0) + Octanoyl-CoA => TG(21:0/i-16:0/8:0) + Coenzyme A
DG(21:0/i-16:0/0:0) + Anteisotridecanoyl-CoA => TG(21:0/i-16:0/a-13:0) + Coenzyme A
DG(21:0/i-16:0/0:0) + Anteisopentadecanoyl-CoA => TG(21:0/i-16:0/a-15:0) + Coenzyme A
DG(21:0/i-16:0/0:0) + Anteisoheptadecanoyl-CoA => TG(21:0/i-16:0/a-17:0) + Coenzyme A
DG(21:0/i-16:0/0:0) + Anteisoheneicosanoyl-CoA => TG(21:0/i-16:0/a-21:0) + Coenzyme A
DG(21:0/i-16:0/0:0) + Anteisopentacosanoyl-CoA => TG(21:0/i-16:0/a-25:0) + Coenzyme A
DG(21:0/i-16:0/0:0) + Isododecanoyl-CoA => TG(21:0/i-16:0/i-12:0) + Coenzyme A
DG(21:0/i-16:0/0:0) + Isotridecanoyl-CoA => TG(21:0/i-16:0/i-13:0) + Coenzyme A
DG(21:0/i-16:0/0:0) + Isotetradecanoyl-CoA => TG(21:0/i-16:0/i-14:0) + Coenzyme A
DG(21:0/i-16:0/0:0) + Isopentadecanoyl-CoA => TG(21:0/i-16:0/i-15:0) + Coenzyme A
DG(21:0/i-16:0/0:0) + Isohexadecanoyl-CoA => TG(21:0/i-16:0/i-16:0) + Coenzyme A
DG(21:0/i-16:0/0:0) + Isoheptadecanoyl-CoA => TG(21:0/i-16:0/i-17:0) + Coenzyme A
DG(21:0/i-16:0/0:0) + Isooctadecanoyl-CoA => TG(21:0/i-16:0/i-18:0) + Coenzyme A
DG(21:0/i-16:0/0:0) + Isononadecanoyl-CoA => TG(21:0/i-16:0/i-19:0) + Coenzyme A
DG(21:0/i-16:0/0:0) + Isoeicosanoyl-CoA => TG(21:0/i-16:0/i-20:0) + Coenzyme A
DG(21:0/i-16:0/0:0) + Isoheneicosanoyl-CoA => TG(21:0/i-16:0/i-21:0) + Coenzyme A
DG(21:0/i-16:0/0:0) + Isodocosanoyl-CoA => TG(21:0/i-16:0/i-22:0) + Coenzyme A
DG(21:0/i-16:0/0:0) + Isotetracosanoyl-CoA => TG(21:0/i-16:0/i-24:0) + Coenzyme A
DG(21:0/i-17:0/0:0) + Decanoyl-CoA => TG(21:0/i-17:0/10:0) + Coenzyme A
DG(21:0/i-17:0/0:0) + Lauroyl-CoA => TG(21:0/i-17:0/12:0) + Coenzyme A
DG(21:0/i-17:0/0:0) + Tridecanoyl-CoA => TG(21:0/i-17:0/13:0) + Coenzyme A
DG(21:0/i-17:0/0:0) + Tetradecanoyl-CoA  => TG(21:0/i-17:0/14:0) + Coenzyme A
DG(21:0/i-17:0/0:0) + Pentadecanoyl-CoA => TG(21:0/i-17:0/15:0) + Coenzyme A
DG(21:0/i-17:0/0:0) + Palmityl-CoA => TG(21:0/i-17:0/16:0) + Coenzyme A
DG(21:0/i-17:0/0:0) + Heptadecanoyl-CoA => TG(21:0/i-17:0/17:0) + Coenzyme A
DG(21:0/i-17:0/0:0) + Stearoyl-CoA => TG(21:0/i-17:0/18:0) + Coenzyme A
DG(21:0/i-17:0/0:0) + Nonadecanoyl-CoA => TG(21:0/i-17:0/19:0) + Coenzyme A
DG(21:0/i-17:0/0:0) + Eicosanoyl-CoA => TG(21:0/i-17:0/20:0) + Coenzyme A
DG(21:0/i-17:0/0:0) + Docosanoyl-CoA => TG(21:0/i-17:0/22:0) + Coenzyme A
DG(21:0/i-17:0/0:0) + Octanoyl-CoA => TG(21:0/i-17:0/8:0) + Coenzyme A
DG(21:0/i-17:0/0:0) + Anteisotridecanoyl-CoA => TG(21:0/i-17:0/a-13:0) + Coenzyme A
DG(21:0/i-17:0/0:0) + Anteisopentadecanoyl-CoA => TG(21:0/i-17:0/a-15:0) + Coenzyme A
DG(21:0/i-17:0/0:0) + Anteisoheptadecanoyl-CoA => TG(21:0/i-17:0/a-17:0) + Coenzyme A
DG(21:0/i-17:0/0:0) + Anteisoheneicosanoyl-CoA => TG(21:0/i-17:0/a-21:0) + Coenzyme A
DG(21:0/i-17:0/0:0) + Anteisopentacosanoyl-CoA => TG(21:0/i-17:0/a-25:0) + Coenzyme A
DG(21:0/i-17:0/0:0) + Isododecanoyl-CoA => TG(21:0/i-17:0/i-12:0) + Coenzyme A
DG(21:0/i-17:0/0:0) + Isotridecanoyl-CoA => TG(21:0/i-17:0/i-13:0) + Coenzyme A
DG(21:0/i-17:0/0:0) + Isotetradecanoyl-CoA => TG(21:0/i-17:0/i-14:0) + Coenzyme A
DG(21:0/i-17:0/0:0) + Isopentadecanoyl-CoA => TG(21:0/i-17:0/i-15:0) + Coenzyme A
DG(21:0/i-17:0/0:0) + Isohexadecanoyl-CoA => TG(21:0/i-17:0/i-16:0) + Coenzyme A
DG(21:0/i-17:0/0:0) + Isoheptadecanoyl-CoA => TG(21:0/i-17:0/i-17:0) + Coenzyme A
DG(21:0/i-17:0/0:0) + Isooctadecanoyl-CoA => TG(21:0/i-17:0/i-18:0) + Coenzyme A
DG(21:0/i-17:0/0:0) + Isononadecanoyl-CoA => TG(21:0/i-17:0/i-19:0) + Coenzyme A
DG(21:0/i-17:0/0:0) + Isoeicosanoyl-CoA => TG(21:0/i-17:0/i-20:0) + Coenzyme A
DG(21:0/i-17:0/0:0) + Isoheneicosanoyl-CoA => TG(21:0/i-17:0/i-21:0) + Coenzyme A
DG(21:0/i-17:0/0:0) + Isodocosanoyl-CoA => TG(21:0/i-17:0/i-22:0) + Coenzyme A
DG(21:0/i-17:0/0:0) + Isotetracosanoyl-CoA => TG(21:0/i-17:0/i-24:0) + Coenzyme A
DG(21:0/i-18:0/0:0) + Decanoyl-CoA => TG(21:0/i-18:0/10:0) + Coenzyme A
DG(21:0/i-18:0/0:0) + Lauroyl-CoA => TG(21:0/i-18:0/12:0) + Coenzyme A
DG(21:0/i-18:0/0:0) + Tridecanoyl-CoA => TG(21:0/i-18:0/13:0) + Coenzyme A
DG(21:0/i-18:0/0:0) + Tetradecanoyl-CoA  => TG(21:0/i-18:0/14:0) + Coenzyme A
DG(21:0/i-18:0/0:0) + Pentadecanoyl-CoA => TG(21:0/i-18:0/15:0) + Coenzyme A
DG(21:0/i-18:0/0:0) + Palmityl-CoA => TG(21:0/i-18:0/16:0) + Coenzyme A
DG(21:0/i-18:0/0:0) + Heptadecanoyl-CoA => TG(21:0/i-18:0/17:0) + Coenzyme A
DG(21:0/i-18:0/0:0) + Stearoyl-CoA => TG(21:0/i-18:0/18:0) + Coenzyme A
DG(21:0/i-18:0/0:0) + Nonadecanoyl-CoA => TG(21:0/i-18:0/19:0) + Coenzyme A
DG(21:0/i-18:0/0:0) + Eicosanoyl-CoA => TG(21:0/i-18:0/20:0) + Coenzyme A
DG(21:0/i-18:0/0:0) + Docosanoyl-CoA => TG(21:0/i-18:0/22:0) + Coenzyme A
DG(21:0/i-18:0/0:0) + Octanoyl-CoA => TG(21:0/i-18:0/8:0) + Coenzyme A
DG(21:0/i-18:0/0:0) + Anteisotridecanoyl-CoA => TG(21:0/i-18:0/a-13:0) + Coenzyme A
DG(21:0/i-18:0/0:0) + Anteisopentadecanoyl-CoA => TG(21:0/i-18:0/a-15:0) + Coenzyme A
DG(21:0/i-18:0/0:0) + Anteisoheptadecanoyl-CoA => TG(21:0/i-18:0/a-17:0) + Coenzyme A
DG(21:0/i-18:0/0:0) + Anteisoheneicosanoyl-CoA => TG(21:0/i-18:0/a-21:0) + Coenzyme A
DG(21:0/i-18:0/0:0) + Anteisopentacosanoyl-CoA => TG(21:0/i-18:0/a-25:0) + Coenzyme A
DG(21:0/i-18:0/0:0) + Isododecanoyl-CoA => TG(21:0/i-18:0/i-12:0) + Coenzyme A
DG(21:0/i-18:0/0:0) + Isotridecanoyl-CoA => TG(21:0/i-18:0/i-13:0) + Coenzyme A
DG(21:0/i-18:0/0:0) + Isotetradecanoyl-CoA => TG(21:0/i-18:0/i-14:0) + Coenzyme A
DG(21:0/i-18:0/0:0) + Isopentadecanoyl-CoA => TG(21:0/i-18:0/i-15:0) + Coenzyme A
DG(21:0/i-18:0/0:0) + Isohexadecanoyl-CoA => TG(21:0/i-18:0/i-16:0) + Coenzyme A
DG(21:0/i-18:0/0:0) + Isoheptadecanoyl-CoA => TG(21:0/i-18:0/i-17:0) + Coenzyme A
DG(21:0/i-18:0/0:0) + Isooctadecanoyl-CoA => TG(21:0/i-18:0/i-18:0) + Coenzyme A
DG(21:0/i-18:0/0:0) + Isononadecanoyl-CoA => TG(21:0/i-18:0/i-19:0) + Coenzyme A
DG(21:0/i-18:0/0:0) + Isoeicosanoyl-CoA => TG(21:0/i-18:0/i-20:0) + Coenzyme A
DG(21:0/i-18:0/0:0) + Isoheneicosanoyl-CoA => TG(21:0/i-18:0/i-21:0) + Coenzyme A
DG(21:0/i-18:0/0:0) + Isodocosanoyl-CoA => TG(21:0/i-18:0/i-22:0) + Coenzyme A
DG(21:0/i-18:0/0:0) + Isotetracosanoyl-CoA => TG(21:0/i-18:0/i-24:0) + Coenzyme A
DG(21:0/i-19:0/0:0) + Decanoyl-CoA => TG(21:0/i-19:0/10:0) + Coenzyme A
DG(21:0/i-19:0/0:0) + Lauroyl-CoA => TG(21:0/i-19:0/12:0) + Coenzyme A
DG(21:0/i-19:0/0:0) + Tridecanoyl-CoA => TG(21:0/i-19:0/13:0) + Coenzyme A
DG(21:0/i-19:0/0:0) + Tetradecanoyl-CoA  => TG(21:0/i-19:0/14:0) + Coenzyme A
DG(21:0/i-19:0/0:0) + Pentadecanoyl-CoA => TG(21:0/i-19:0/15:0) + Coenzyme A
DG(21:0/i-19:0/0:0) + Palmityl-CoA => TG(21:0/i-19:0/16:0) + Coenzyme A
DG(21:0/i-19:0/0:0) + Heptadecanoyl-CoA => TG(21:0/i-19:0/17:0) + Coenzyme A
DG(21:0/i-19:0/0:0) + Stearoyl-CoA => TG(21:0/i-19:0/18:0) + Coenzyme A
DG(21:0/i-19:0/0:0) + Nonadecanoyl-CoA => TG(21:0/i-19:0/19:0) + Coenzyme A
DG(21:0/i-19:0/0:0) + Eicosanoyl-CoA => TG(21:0/i-19:0/20:0) + Coenzyme A
DG(21:0/i-19:0/0:0) + Docosanoyl-CoA => TG(21:0/i-19:0/22:0) + Coenzyme A
DG(21:0/i-19:0/0:0) + Octanoyl-CoA => TG(21:0/i-19:0/8:0) + Coenzyme A
DG(21:0/i-19:0/0:0) + Anteisotridecanoyl-CoA => TG(21:0/i-19:0/a-13:0) + Coenzyme A
DG(21:0/i-19:0/0:0) + Anteisopentadecanoyl-CoA => TG(21:0/i-19:0/a-15:0) + Coenzyme A
DG(21:0/i-19:0/0:0) + Anteisoheptadecanoyl-CoA => TG(21:0/i-19:0/a-17:0) + Coenzyme A
DG(21:0/i-19:0/0:0) + Anteisoheneicosanoyl-CoA => TG(21:0/i-19:0/a-21:0) + Coenzyme A
DG(21:0/i-19:0/0:0) + Anteisopentacosanoyl-CoA => TG(21:0/i-19:0/a-25:0) + Coenzyme A
DG(21:0/i-19:0/0:0) + Isododecanoyl-CoA => TG(21:0/i-19:0/i-12:0) + Coenzyme A
DG(21:0/i-19:0/0:0) + Isotridecanoyl-CoA => TG(21:0/i-19:0/i-13:0) + Coenzyme A
DG(21:0/i-19:0/0:0) + Isotetradecanoyl-CoA => TG(21:0/i-19:0/i-14:0) + Coenzyme A
DG(21:0/i-19:0/0:0) + Isopentadecanoyl-CoA => TG(21:0/i-19:0/i-15:0) + Coenzyme A
DG(21:0/i-19:0/0:0) + Isohexadecanoyl-CoA => TG(21:0/i-19:0/i-16:0) + Coenzyme A
DG(21:0/i-19:0/0:0) + Isoheptadecanoyl-CoA => TG(21:0/i-19:0/i-17:0) + Coenzyme A
DG(21:0/i-19:0/0:0) + Isooctadecanoyl-CoA => TG(21:0/i-19:0/i-18:0) + Coenzyme A
DG(21:0/i-19:0/0:0) + Isononadecanoyl-CoA => TG(21:0/i-19:0/i-19:0) + Coenzyme A
DG(21:0/i-19:0/0:0) + Isoeicosanoyl-CoA => TG(21:0/i-19:0/i-20:0) + Coenzyme A
DG(21:0/i-19:0/0:0) + Isoheneicosanoyl-CoA => TG(21:0/i-19:0/i-21:0) + Coenzyme A
DG(21:0/i-19:0/0:0) + Isodocosanoyl-CoA => TG(21:0/i-19:0/i-22:0) + Coenzyme A
DG(21:0/i-19:0/0:0) + Isotetracosanoyl-CoA => TG(21:0/i-19:0/i-24:0) + Coenzyme A
DG(21:0/i-20:0/0:0) + Decanoyl-CoA => TG(21:0/i-20:0/10:0) + Coenzyme A
DG(21:0/i-20:0/0:0) + Lauroyl-CoA => TG(21:0/i-20:0/12:0) + Coenzyme A
DG(21:0/i-20:0/0:0) + Tridecanoyl-CoA => TG(21:0/i-20:0/13:0) + Coenzyme A
DG(21:0/i-20:0/0:0) + Tetradecanoyl-CoA  => TG(21:0/i-20:0/14:0) + Coenzyme A
DG(21:0/i-20:0/0:0) + Pentadecanoyl-CoA => TG(21:0/i-20:0/15:0) + Coenzyme A
DG(21:0/i-20:0/0:0) + Palmityl-CoA => TG(21:0/i-20:0/16:0) + Coenzyme A
DG(21:0/i-20:0/0:0) + Heptadecanoyl-CoA => TG(21:0/i-20:0/17:0) + Coenzyme A
DG(21:0/i-20:0/0:0) + Stearoyl-CoA => TG(21:0/i-20:0/18:0) + Coenzyme A
DG(21:0/i-20:0/0:0) + Nonadecanoyl-CoA => TG(21:0/i-20:0/19:0) + Coenzyme A
DG(21:0/i-20:0/0:0) + Eicosanoyl-CoA => TG(21:0/i-20:0/20:0) + Coenzyme A
DG(21:0/i-20:0/0:0) + Docosanoyl-CoA => TG(21:0/i-20:0/22:0) + Coenzyme A
DG(21:0/i-20:0/0:0) + Octanoyl-CoA => TG(21:0/i-20:0/8:0) + Coenzyme A
DG(21:0/i-20:0/0:0) + Anteisotridecanoyl-CoA => TG(21:0/i-20:0/a-13:0) + Coenzyme A
DG(21:0/i-20:0/0:0) + Anteisopentadecanoyl-CoA => TG(21:0/i-20:0/a-15:0) + Coenzyme A
DG(21:0/i-20:0/0:0) + Anteisoheptadecanoyl-CoA => TG(21:0/i-20:0/a-17:0) + Coenzyme A
DG(21:0/i-20:0/0:0) + Anteisoheneicosanoyl-CoA => TG(21:0/i-20:0/a-21:0) + Coenzyme A
DG(21:0/i-20:0/0:0) + Anteisopentacosanoyl-CoA => TG(21:0/i-20:0/a-25:0) + Coenzyme A
DG(21:0/i-20:0/0:0) + Isododecanoyl-CoA => TG(21:0/i-20:0/i-12:0) + Coenzyme A
DG(21:0/i-20:0/0:0) + Isotridecanoyl-CoA => TG(21:0/i-20:0/i-13:0) + Coenzyme A
DG(21:0/i-20:0/0:0) + Isotetradecanoyl-CoA => TG(21:0/i-20:0/i-14:0) + Coenzyme A
DG(21:0/i-20:0/0:0) + Isopentadecanoyl-CoA => TG(21:0/i-20:0/i-15:0) + Coenzyme A
DG(21:0/i-20:0/0:0) + Isohexadecanoyl-CoA => TG(21:0/i-20:0/i-16:0) + Coenzyme A
DG(21:0/i-20:0/0:0) + Isoheptadecanoyl-CoA => TG(21:0/i-20:0/i-17:0) + Coenzyme A
DG(21:0/i-20:0/0:0) + Isooctadecanoyl-CoA => TG(21:0/i-20:0/i-18:0) + Coenzyme A
DG(21:0/i-20:0/0:0) + Isononadecanoyl-CoA => TG(21:0/i-20:0/i-19:0) + Coenzyme A
DG(21:0/i-20:0/0:0) + Isoeicosanoyl-CoA => TG(21:0/i-20:0/i-20:0) + Coenzyme A
DG(21:0/i-20:0/0:0) + Isoheneicosanoyl-CoA => TG(21:0/i-20:0/i-21:0) + Coenzyme A
DG(21:0/i-20:0/0:0) + Isodocosanoyl-CoA => TG(21:0/i-20:0/i-22:0) + Coenzyme A
DG(21:0/i-20:0/0:0) + Isotetracosanoyl-CoA => TG(21:0/i-20:0/i-24:0) + Coenzyme A
DG(21:0/i-21:0/0:0) + Decanoyl-CoA => TG(21:0/i-21:0/10:0) + Coenzyme A
DG(21:0/i-21:0/0:0) + Lauroyl-CoA => TG(21:0/i-21:0/12:0) + Coenzyme A
DG(21:0/i-21:0/0:0) + Tridecanoyl-CoA => TG(21:0/i-21:0/13:0) + Coenzyme A
DG(21:0/i-21:0/0:0) + Tetradecanoyl-CoA  => TG(21:0/i-21:0/14:0) + Coenzyme A
DG(21:0/i-21:0/0:0) + Pentadecanoyl-CoA => TG(21:0/i-21:0/15:0) + Coenzyme A
DG(21:0/i-21:0/0:0) + Palmityl-CoA => TG(21:0/i-21:0/16:0) + Coenzyme A
DG(21:0/i-21:0/0:0) + Heptadecanoyl-CoA => TG(21:0/i-21:0/17:0) + Coenzyme A
DG(21:0/i-21:0/0:0) + Stearoyl-CoA => TG(21:0/i-21:0/18:0) + Coenzyme A
DG(21:0/i-21:0/0:0) + Nonadecanoyl-CoA => TG(21:0/i-21:0/19:0) + Coenzyme A
DG(21:0/i-21:0/0:0) + Eicosanoyl-CoA => TG(21:0/i-21:0/20:0) + Coenzyme A
DG(21:0/i-21:0/0:0) + Docosanoyl-CoA => TG(21:0/i-21:0/22:0) + Coenzyme A
DG(21:0/i-21:0/0:0) + Octanoyl-CoA => TG(21:0/i-21:0/8:0) + Coenzyme A
DG(21:0/i-21:0/0:0) + Anteisotridecanoyl-CoA => TG(21:0/i-21:0/a-13:0) + Coenzyme A
DG(21:0/i-21:0/0:0) + Anteisopentadecanoyl-CoA => TG(21:0/i-21:0/a-15:0) + Coenzyme A
DG(21:0/i-21:0/0:0) + Anteisoheptadecanoyl-CoA => TG(21:0/i-21:0/a-17:0) + Coenzyme A
DG(21:0/i-21:0/0:0) + Anteisoheneicosanoyl-CoA => TG(21:0/i-21:0/a-21:0) + Coenzyme A
DG(21:0/i-21:0/0:0) + Anteisopentacosanoyl-CoA => TG(21:0/i-21:0/a-25:0) + Coenzyme A
DG(21:0/i-21:0/0:0) + Isododecanoyl-CoA => TG(21:0/i-21:0/i-12:0) + Coenzyme A
DG(21:0/i-21:0/0:0) + Isotridecanoyl-CoA => TG(21:0/i-21:0/i-13:0) + Coenzyme A
DG(21:0/i-21:0/0:0) + Isotetradecanoyl-CoA => TG(21:0/i-21:0/i-14:0) + Coenzyme A
DG(21:0/i-21:0/0:0) + Isopentadecanoyl-CoA => TG(21:0/i-21:0/i-15:0) + Coenzyme A
DG(21:0/i-21:0/0:0) + Isohexadecanoyl-CoA => TG(21:0/i-21:0/i-16:0) + Coenzyme A
DG(21:0/i-21:0/0:0) + Isoheptadecanoyl-CoA => TG(21:0/i-21:0/i-17:0) + Coenzyme A
DG(21:0/i-21:0/0:0) + Isooctadecanoyl-CoA => TG(21:0/i-21:0/i-18:0) + Coenzyme A
DG(21:0/i-21:0/0:0) + Isononadecanoyl-CoA => TG(21:0/i-21:0/i-19:0) + Coenzyme A
DG(21:0/i-21:0/0:0) + Isoeicosanoyl-CoA => TG(21:0/i-21:0/i-20:0) + Coenzyme A
DG(21:0/i-21:0/0:0) + Isoheneicosanoyl-CoA => TG(21:0/i-21:0/i-21:0) + Coenzyme A
DG(21:0/i-21:0/0:0) + Isodocosanoyl-CoA => TG(21:0/i-21:0/i-22:0) + Coenzyme A
DG(21:0/i-21:0/0:0) + Isotetracosanoyl-CoA => TG(21:0/i-21:0/i-24:0) + Coenzyme A
DG(21:0/i-22:0/0:0) + Decanoyl-CoA => TG(21:0/i-22:0/10:0) + Coenzyme A
DG(21:0/i-22:0/0:0) + Lauroyl-CoA => TG(21:0/i-22:0/12:0) + Coenzyme A
DG(21:0/i-22:0/0:0) + Tridecanoyl-CoA => TG(21:0/i-22:0/13:0) + Coenzyme A
DG(21:0/i-22:0/0:0) + Tetradecanoyl-CoA  => TG(21:0/i-22:0/14:0) + Coenzyme A
DG(21:0/i-22:0/0:0) + Pentadecanoyl-CoA => TG(21:0/i-22:0/15:0) + Coenzyme A
DG(21:0/i-22:0/0:0) + Palmityl-CoA => TG(21:0/i-22:0/16:0) + Coenzyme A
DG(21:0/i-22:0/0:0) + Heptadecanoyl-CoA => TG(21:0/i-22:0/17:0) + Coenzyme A
DG(21:0/i-22:0/0:0) + Stearoyl-CoA => TG(21:0/i-22:0/18:0) + Coenzyme A
DG(21:0/i-22:0/0:0) + Nonadecanoyl-CoA => TG(21:0/i-22:0/19:0) + Coenzyme A
DG(21:0/i-22:0/0:0) + Eicosanoyl-CoA => TG(21:0/i-22:0/20:0) + Coenzyme A
DG(21:0/i-22:0/0:0) + Docosanoyl-CoA => TG(21:0/i-22:0/22:0) + Coenzyme A
DG(21:0/i-22:0/0:0) + Octanoyl-CoA => TG(21:0/i-22:0/8:0) + Coenzyme A
DG(21:0/i-22:0/0:0) + Anteisotridecanoyl-CoA => TG(21:0/i-22:0/a-13:0) + Coenzyme A
DG(21:0/i-22:0/0:0) + Anteisopentadecanoyl-CoA => TG(21:0/i-22:0/a-15:0) + Coenzyme A
DG(21:0/i-22:0/0:0) + Anteisoheptadecanoyl-CoA => TG(21:0/i-22:0/a-17:0) + Coenzyme A
DG(21:0/i-22:0/0:0) + Anteisoheneicosanoyl-CoA => TG(21:0/i-22:0/a-21:0) + Coenzyme A
DG(21:0/i-22:0/0:0) + Anteisopentacosanoyl-CoA => TG(21:0/i-22:0/a-25:0) + Coenzyme A
DG(21:0/i-22:0/0:0) + Isododecanoyl-CoA => TG(21:0/i-22:0/i-12:0) + Coenzyme A
DG(21:0/i-22:0/0:0) + Isotridecanoyl-CoA => TG(21:0/i-22:0/i-13:0) + Coenzyme A
DG(21:0/i-22:0/0:0) + Isotetradecanoyl-CoA => TG(21:0/i-22:0/i-14:0) + Coenzyme A
DG(21:0/i-22:0/0:0) + Isopentadecanoyl-CoA => TG(21:0/i-22:0/i-15:0) + Coenzyme A
DG(21:0/i-22:0/0:0) + Isohexadecanoyl-CoA => TG(21:0/i-22:0/i-16:0) + Coenzyme A
DG(21:0/i-22:0/0:0) + Isoheptadecanoyl-CoA => TG(21:0/i-22:0/i-17:0) + Coenzyme A
DG(21:0/i-22:0/0:0) + Isooctadecanoyl-CoA => TG(21:0/i-22:0/i-18:0) + Coenzyme A
DG(21:0/i-22:0/0:0) + Isononadecanoyl-CoA => TG(21:0/i-22:0/i-19:0) + Coenzyme A
DG(21:0/i-22:0/0:0) + Isoeicosanoyl-CoA => TG(21:0/i-22:0/i-20:0) + Coenzyme A
DG(21:0/i-22:0/0:0) + Isoheneicosanoyl-CoA => TG(21:0/i-22:0/i-21:0) + Coenzyme A
DG(21:0/i-22:0/0:0) + Isodocosanoyl-CoA => TG(21:0/i-22:0/i-22:0) + Coenzyme A
DG(21:0/i-22:0/0:0) + Isotetracosanoyl-CoA => TG(21:0/i-22:0/i-24:0) + Coenzyme A
DG(21:0/i-24:0/0:0) + Decanoyl-CoA => TG(21:0/i-24:0/10:0) + Coenzyme A
DG(21:0/i-24:0/0:0) + Lauroyl-CoA => TG(21:0/i-24:0/12:0) + Coenzyme A
DG(21:0/i-24:0/0:0) + Tridecanoyl-CoA => TG(21:0/i-24:0/13:0) + Coenzyme A
DG(21:0/i-24:0/0:0) + Tetradecanoyl-CoA  => TG(21:0/i-24:0/14:0) + Coenzyme A
DG(21:0/i-24:0/0:0) + Pentadecanoyl-CoA => TG(21:0/i-24:0/15:0) + Coenzyme A
DG(21:0/i-24:0/0:0) + Palmityl-CoA => TG(21:0/i-24:0/16:0) + Coenzyme A
DG(21:0/i-24:0/0:0) + Heptadecanoyl-CoA => TG(21:0/i-24:0/17:0) + Coenzyme A
DG(21:0/i-24:0/0:0) + Stearoyl-CoA => TG(21:0/i-24:0/18:0) + Coenzyme A
DG(21:0/i-24:0/0:0) + Nonadecanoyl-CoA => TG(21:0/i-24:0/19:0) + Coenzyme A
DG(21:0/i-24:0/0:0) + Eicosanoyl-CoA => TG(21:0/i-24:0/20:0) + Coenzyme A
DG(21:0/i-24:0/0:0) + Docosanoyl-CoA => TG(21:0/i-24:0/22:0) + Coenzyme A
DG(21:0/i-24:0/0:0) + Octanoyl-CoA => TG(21:0/i-24:0/8:0) + Coenzyme A
DG(21:0/i-24:0/0:0) + Anteisotridecanoyl-CoA => TG(21:0/i-24:0/a-13:0) + Coenzyme A
DG(21:0/i-24:0/0:0) + Anteisopentadecanoyl-CoA => TG(21:0/i-24:0/a-15:0) + Coenzyme A
DG(21:0/i-24:0/0:0) + Anteisoheptadecanoyl-CoA => TG(21:0/i-24:0/a-17:0) + Coenzyme A
DG(21:0/i-24:0/0:0) + Anteisoheneicosanoyl-CoA => TG(21:0/i-24:0/a-21:0) + Coenzyme A
DG(21:0/i-24:0/0:0) + Anteisopentacosanoyl-CoA => TG(21:0/i-24:0/a-25:0) + Coenzyme A
DG(21:0/i-24:0/0:0) + Isododecanoyl-CoA => TG(21:0/i-24:0/i-12:0) + Coenzyme A
DG(21:0/i-24:0/0:0) + Isotridecanoyl-CoA => TG(21:0/i-24:0/i-13:0) + Coenzyme A
DG(21:0/i-24:0/0:0) + Isotetradecanoyl-CoA => TG(21:0/i-24:0/i-14:0) + Coenzyme A
DG(21:0/i-24:0/0:0) + Isopentadecanoyl-CoA => TG(21:0/i-24:0/i-15:0) + Coenzyme A
DG(21:0/i-24:0/0:0) + Isohexadecanoyl-CoA => TG(21:0/i-24:0/i-16:0) + Coenzyme A
DG(21:0/i-24:0/0:0) + Isoheptadecanoyl-CoA => TG(21:0/i-24:0/i-17:0) + Coenzyme A
DG(21:0/i-24:0/0:0) + Isooctadecanoyl-CoA => TG(21:0/i-24:0/i-18:0) + Coenzyme A
DG(21:0/i-24:0/0:0) + Isononadecanoyl-CoA => TG(21:0/i-24:0/i-19:0) + Coenzyme A
DG(21:0/i-24:0/0:0) + Isoeicosanoyl-CoA => TG(21:0/i-24:0/i-20:0) + Coenzyme A
DG(21:0/i-24:0/0:0) + Isoheneicosanoyl-CoA => TG(21:0/i-24:0/i-21:0) + Coenzyme A
DG(21:0/i-24:0/0:0) + Isodocosanoyl-CoA => TG(21:0/i-24:0/i-22:0) + Coenzyme A
DG(21:0/i-24:0/0:0) + Isotetracosanoyl-CoA => TG(21:0/i-24:0/i-24:0) + Coenzyme A
DG(22:0/10:0/0:0) + Anteisotridecanoyl-CoA => TG(22:0/10:0/a-13:0) + Coenzyme A
DG(22:0/10:0/0:0) + Anteisopentadecanoyl-CoA => TG(22:0/10:0/a-15:0) + Coenzyme A
DG(22:0/10:0/0:0) + Anteisoheptadecanoyl-CoA => TG(22:0/10:0/a-17:0) + Coenzyme A
DG(22:0/10:0/0:0) + Anteisoheneicosanoyl-CoA => TG(22:0/10:0/a-21:0) + Coenzyme A
DG(22:0/10:0/0:0) + Anteisopentacosanoyl-CoA => TG(22:0/10:0/a-25:0) + Coenzyme A
DG(22:0/10:0/0:0) + Isododecanoyl-CoA => TG(22:0/10:0/i-12:0) + Coenzyme A
DG(22:0/10:0/0:0) + Isotridecanoyl-CoA => TG(22:0/10:0/i-13:0) + Coenzyme A
DG(22:0/10:0/0:0) + Isotetradecanoyl-CoA => TG(22:0/10:0/i-14:0) + Coenzyme A
DG(22:0/10:0/0:0) + Isopentadecanoyl-CoA => TG(22:0/10:0/i-15:0) + Coenzyme A
DG(22:0/10:0/0:0) + Isohexadecanoyl-CoA => TG(22:0/10:0/i-16:0) + Coenzyme A
DG(22:0/10:0/0:0) + Isoheptadecanoyl-CoA => TG(22:0/10:0/i-17:0) + Coenzyme A
DG(22:0/10:0/0:0) + Isooctadecanoyl-CoA => TG(22:0/10:0/i-18:0) + Coenzyme A
DG(22:0/10:0/0:0) + Isononadecanoyl-CoA => TG(22:0/10:0/i-19:0) + Coenzyme A
DG(22:0/10:0/0:0) + Isoeicosanoyl-CoA => TG(22:0/10:0/i-20:0) + Coenzyme A
DG(22:0/10:0/0:0) + Isoheneicosanoyl-CoA => TG(22:0/10:0/i-21:0) + Coenzyme A
DG(22:0/10:0/0:0) + Isodocosanoyl-CoA => TG(22:0/10:0/i-22:0) + Coenzyme A
DG(22:0/10:0/0:0) + Isotetracosanoyl-CoA => TG(22:0/10:0/i-24:0) + Coenzyme A
DG(22:0/12:0/0:0) + Anteisotridecanoyl-CoA => TG(22:0/12:0/a-13:0) + Coenzyme A
DG(22:0/12:0/0:0) + Anteisopentadecanoyl-CoA => TG(22:0/12:0/a-15:0) + Coenzyme A
DG(22:0/12:0/0:0) + Anteisoheptadecanoyl-CoA => TG(22:0/12:0/a-17:0) + Coenzyme A
DG(22:0/12:0/0:0) + Anteisoheneicosanoyl-CoA => TG(22:0/12:0/a-21:0) + Coenzyme A
DG(22:0/12:0/0:0) + Anteisopentacosanoyl-CoA => TG(22:0/12:0/a-25:0) + Coenzyme A
DG(22:0/12:0/0:0) + Isododecanoyl-CoA => TG(22:0/12:0/i-12:0) + Coenzyme A
DG(22:0/12:0/0:0) + Isotridecanoyl-CoA => TG(22:0/12:0/i-13:0) + Coenzyme A
DG(22:0/12:0/0:0) + Isotetradecanoyl-CoA => TG(22:0/12:0/i-14:0) + Coenzyme A
DG(22:0/12:0/0:0) + Isopentadecanoyl-CoA => TG(22:0/12:0/i-15:0) + Coenzyme A
DG(22:0/12:0/0:0) + Isohexadecanoyl-CoA => TG(22:0/12:0/i-16:0) + Coenzyme A
DG(22:0/12:0/0:0) + Isoheptadecanoyl-CoA => TG(22:0/12:0/i-17:0) + Coenzyme A
DG(22:0/12:0/0:0) + Isooctadecanoyl-CoA => TG(22:0/12:0/i-18:0) + Coenzyme A